Pathway: Metabolic pathways - Cyanobium gracile (part 2 of 6)
KEGG pathway cgc01100
Organism: Cyanobium gracile (Prokaryotes > Bacteria > Cyanobacteriota > Cyanobium)
Derived from the reference map by orthology, which does not show that the pathway is active here.

## PreQ1 biosynthesis, GTP => 7-Aminomethyl-7-deazaguanine (module M00988, complete in this genome)
8. 7-Cyano-7-carbaguanine <=> 7-Aminomethyl-7-carbaguanine. 7-Aminomethyl-7-carbaguanine + 2 NADP+ <=> 7-Cyano-7-carbaguanine + 2 NADPH + 2 H+ (R07605, EC 1.7.1.13). Catalysed by 7-cyano-7-deazaguanine reductase: Cyagr_3068.

## Citrate cycle, first carbon oxidation, oxaloacetate => 2-oxoglutarate (module M00010, complete in this genome)
1. Oxaloacetate + Acetyl-CoA <=> Citrate. Citrate + CoA <=> Acetyl-CoA + H2O + Oxaloacetate (R00351, EC 2.3.3.5). Catalysed by 2-methylcitrate synthase: Cyagr_2872.
2. Citrate <=> Isocitrate. Citrate <=> cis-Aconitate + H2O (R01325, EC 4.2.1.3). Catalysed by aconitate hydratase 2 / 2-methylisocitrate dehydratase: Cyagr_2426. Then: Isocitrate <=> cis-Aconitate + H2O (R01900, EC 4.2.1.3). Catalysed by aconitate hydratase 2 / 2-methylisocitrate dehydratase: Cyagr_2426. Alternatively: Citrate <=> Isocitrate (R01324, EC 4.2.1.3). Catalysed by aconitate hydratase 2 / 2-methylisocitrate dehydratase: Cyagr_2426.
3. Isocitrate <=> 2-Oxoglutarate. Isocitrate + NADP+ <=> Oxalosuccinate + NADPH + H+ (R01899, EC 1.1.1.42). Catalysed by isocitrate dehydrogenase: Cyagr_2160. Then: Oxalosuccinate <=> 2-Oxoglutarate + CO2 (R00268, EC 1.1.1.42). Catalysed by isocitrate dehydrogenase: Cyagr_2160. Alternatively: Isocitrate + NADP+ <=> 2-Oxoglutarate + CO2 + NADPH + H+ (R00267, EC 1.1.1.42). Catalysed by isocitrate dehydrogenase: Cyagr_2160.

## Glycolysis, core module involving three-carbon compounds (module M00002, complete in this genome)
1. Glycerone phosphate <=> D-Glyceraldehyde 3-phosphate. Reaction R01015 (Cyagr_0813), as in step 4 of module M00165.
2. D-Glyceraldehyde 3-phosphate <=> 3-Phospho-D-glyceroyl phosphate. Reaction R01061 (Cyagr_0696, Cyagr_2332), as in step 3 of module M00165. Alternatively: Reaction R01063 (Cyagr_2332), as in step 3 of module M00165.
3. 3-Phospho-D-glyceroyl phosphate <=> 3-Phospho-D-glycerate. Reaction R01512 (Cyagr_2775), as in step 2 of module M00165.
4. 3-Phospho-D-glycerate <=> 2-Phospho-D-glycerate. 2-Phospho-D-glycerate <=> 3-Phospho-D-glycerate (R01518, EC 5.4.2.12). Catalysed by 2,3-bisphosphoglycerate-independent phosphoglycerate mutase: Cyagr_3150.
5. 2-Phospho-D-glycerate <=> Phosphoenolpyruvate. 2-Phospho-D-glycerate <=> Phosphoenolpyruvate + H2O (R00658, EC 4.2.1.11). Catalysed by enolase 1/2/3: Cyagr_2748.
6. Phosphoenolpyruvate <=> Pyruvate. ATP + Pyruvate <=> ADP + Phosphoenolpyruvate (R00200, EC 2.7.1.40). Catalysed by pyruvate kinase: Cyagr_0631, Cyagr_1058.

## UDP-MurNAc biosynthesis, Fru-6P => UDP-MurNAc (module M00995, complete in this genome)
1. D-Fructose 6-phosphate <=> D-Glucosamine 6-phosphate. L-Glutamine + D-Fructose 6-phosphate <=> L-Glutamate + D-Glucosamine 6-phosphate (R00768, EC 2.6.1.16). Catalysed by glutamine---fructose-6-phosphate transaminase (isomerizing): Cyagr_2181.
2. D-Glucosamine 6-phosphate <=> alpha-D-Glucosamine 1-phosphate. alpha-D-Glucosamine 1-phosphate <=> D-Glucosamine 6-phosphate (R02060, EC 5.4.2.10). Catalysed by phosphoglucosamine mutase: Cyagr_2009.
3. alpha-D-Glucosamine 1-phosphate <=> N-Acetyl-alpha-D-glucosamine 1-phosphate. Acetyl-CoA + alpha-D-Glucosamine 1-phosphate <=> CoA + N-Acetyl-alpha-D-glucosamine 1-phosphate (R05332, EC 2.3.1.157). Catalysed by bifunctional UDP-N-acetylglucosamine pyrophosphorylase / glucosamine-1-phosphate N-acetyltransferase: Cyagr_0402.
4. N-Acetyl-alpha-D-glucosamine 1-phosphate <=> UDP-N-acetyl-alpha-D-glucosamine. UTP + N-Acetyl-alpha-D-glucosamine 1-phosphate <=> Diphosphate + UDP-N-acetyl-alpha-D-glucosamine (R00416, EC 2.7.7.23). Catalysed by bifunctional UDP-N-acetylglucosamine pyrophosphorylase / glucosamine-1-phosphate N-acetyltransferase: Cyagr_0402.
5. UDP-N-acetyl-alpha-D-glucosamine <=> UDP-N-acetyl-3-(1-carboxyvinyl)-D-glucosamine. Phosphoenolpyruvate + UDP-N-acetyl-alpha-D-glucosamine <=> UDP-N-acetyl-3-(1-carboxyvinyl)-D-glucosamine + Orthophosphate (R00660, EC 2.5.1.7). Catalysed by UDP-N-acetylglucosamine 1-carboxyvinyltransferase: Cyagr_1337.
6. UDP-N-acetyl-3-(1-carboxyvinyl)-D-glucosamine <=> UDP-N-acetylmuramate. UDP-N-acetylmuramate + NAD+ <=> UDP-N-acetyl-3-(1-carboxyvinyl)-D-glucosamine + NADH + H+ (R03191, EC 1.3.1.98). Catalysed by UDP-N-acetylmuramate dehydrogenase: Cyagr_2334. Alternatively: UDP-N-acetylmuramate + NADP+ <=> UDP-N-acetyl-3-(1-carboxyvinyl)-D-glucosamine + NADPH + H+ (R03192, EC 1.3.1.98). Catalysed by UDP-N-acetylmuramate dehydrogenase: Cyagr_2334.

## Threonine biosynthesis, aspartate => homoserine => threonine (module M00018, complete in this genome)
1. L-Aspartate <=> 4-Phospho-L-aspartate. Reaction R00480 (Cyagr_2280), as in step 1 of module M00527.
2. 4-Phospho-L-aspartate <=> L-Aspartate 4-semialdehyde. Reaction R02291 (Cyagr_2292), as in step 2 of module M00527.
3. L-Aspartate 4-semialdehyde <=> L-Homoserine. L-Homoserine + NAD+ <=> L-Aspartate 4-semialdehyde + NADH + H+ (R01773, EC 1.1.1.3). Catalysed by homoserine dehydrogenase: Cyagr_3271. Alternatively: L-Homoserine + NADP+ <=> L-Aspartate 4-semialdehyde + NADPH + H+ (R01775, EC 1.1.1.3). Catalysed by homoserine dehydrogenase: Cyagr_3271.
4. L-Homoserine <=> O-Phospho-L-homoserine. ATP + L-Homoserine <=> ADP + O-Phospho-L-homoserine (R01771, EC 2.7.1.39). Catalysed by homoserine kinase: Cyagr_0392.
5. O-Phospho-L-homoserine <=> L-Threonine. O-Phospho-L-homoserine + H2O <=> L-Threonine + Orthophosphate (R01466, EC 4.2.3.1). Catalysed by threonine synthase: Cyagr_0723, Cyagr_2392.

## Ornithine biosynthesis, glutamate => ornithine (module M00028, complete in this genome)
1. L-Glutamate <=> N-Acetyl-L-glutamate. Acetyl-CoA + L-Glutamate <=> CoA + N-Acetyl-L-glutamate (R00259, EC 2.3.1.1). Catalysed by glutamate N-acetyltransferase / amino-acid N-acetyltransferase: Cyagr_2744.
2. N-Acetyl-L-glutamate <=> N-Acetyl-L-glutamate 5-phosphate. ATP + N-Acetyl-L-glutamate <=> ADP + N-Acetyl-L-glutamate 5-phosphate (R02649, EC 2.7.2.8). Catalysed by acetylglutamate kinase: Cyagr_0080.
3. N-Acetyl-L-glutamate 5-phosphate <=> N-Acetyl-L-glutamate 5-semialdehyde. N-Acetyl-L-glutamate 5-semialdehyde + Orthophosphate + NADP+ <=> N-Acetyl-L-glutamate 5-phosphate + NADPH + H+ (R03443, EC 1.2.1.38). Catalysed by N-acetyl-gamma-glutamyl-phosphate reductase: Cyagr_0591.
4. N-Acetyl-L-glutamate 5-semialdehyde <=> N-Acetylornithine. N-Acetylornithine + 2-Oxoglutarate <=> N-Acetyl-L-glutamate 5-semialdehyde + L-Glutamate (R02283, EC 2.6.1.11). Catalysed by acetylornithine/N-succinyldiaminopimelate aminotransferase: Cyagr_1339.
5. N-Acetylornithine <=> L-Ornithine. N-Acetylornithine + L-Glutamate <=> L-Ornithine + N-Acetyl-L-glutamate (R02282, EC 2.3.1.35). Catalysed by glutamate N-acetyltransferase / amino-acid N-acetyltransferase: Cyagr_2744.

## Guanine ribonucleotide biosynthesis, IMP => GDP,GTP (module M00050, complete in this genome)
1. IMP <=> Xanthosine 5'-phosphate. IMP + NAD+ + H2O <=> Xanthosine 5'-phosphate + NADH + H+ (R01130, EC 1.1.1.205). Catalysed by IMP dehydrogenase: Cyagr_3293.
2. Xanthosine 5'-phosphate <=> GMP. ATP + Xanthosine 5'-phosphate + Ammonia <=> AMP + Diphosphate + GMP (R01230, EC 6.3.5.2). Catalysed by GMP synthase (glutamine-hydrolysing): Cyagr_2312, Cyagr_2459. Alternatively: ATP + Xanthosine 5'-phosphate + L-Glutamine + H2O <=> AMP + Diphosphate + GMP + L-Glutamate (R01231, EC 6.3.5.2). Catalysed by GMP synthase (glutamine-hydrolysing): Cyagr_2312, Cyagr_2459.
3. GMP <=> GDP. ATP + GMP <=> ADP + GDP (R00332, EC 2.7.4.8). Catalysed by guanylate kinase: Cyagr_3250.
4. GDP <=> GTP. ATP + GDP <=> ADP + GTP (R00330, EC 2.7.4.6). Catalysed by nucleoside-diphosphate kinase: Cyagr_2738.

## Pyrimidine ribonucleotide biosynthesis, UMP => UDP/UTP,CDP/CTP (module M00052, complete in this genome)
1. UMP <=> UDP. ATP + UMP <=> ADP + UDP (R00158, EC 2.7.4.22). Catalysed by uridylate kinase: Cyagr_0055.
2. UDP <=> UTP. ATP + UDP <=> ADP + UTP (R00156, EC 2.7.4.6). Catalysed by nucleoside-diphosphate kinase: Cyagr_2738.
3. UTP <=> CTP. ATP + UTP + Ammonia <=> ADP + Orthophosphate + CTP (R00571, EC 6.3.4.2). Catalysed by CTP synthase: Cyagr_2528. Alternatively: ATP + UTP + L-Glutamine + H2O <=> ADP + Orthophosphate + CTP + L-Glutamate (R00573, EC 6.3.4.2). Catalysed by CTP synthase: Cyagr_2528.
4. CTP <=> CDP. ATP + CDP <=> ADP + CTP (R00570, EC 2.7.4.6). Catalysed by nucleoside-diphosphate kinase: Cyagr_2738.

## NAD biosynthesis, aspartate => quinolinate => NAD (module M00115, complete in this genome)
1. L-Aspartate <=> Iminoaspartate. L-Aspartate + Oxygen <=> Iminoaspartate + Hydrogen peroxide (R00481, EC 1.4.3.16). Catalysed by L-aspartate oxidase: Cyagr_2963.
2. Iminoaspartate <=> Quinolinate. Quinolinate + 2 H2O + Orthophosphate <=> Iminoaspartate + Glycerone phosphate (R04292, EC 2.5.1.72). Catalysed by quinolinate synthase: Cyagr_0654.
3. Quinolinate <=> Nicotinate D-ribonucleotide. Nicotinate D-ribonucleotide + Diphosphate + CO2 <=> Quinolinate + 5-Phospho-alpha-D-ribose 1-diphosphate (R03348, EC 2.4.2.19). Catalysed by nicotinate-nucleotide pyrophosphorylase (carboxylating): Cyagr_2809.
4. Nicotinate D-ribonucleotide <=> Deamino-NAD+. ATP + Nicotinate D-ribonucleotide <=> Diphosphate + Deamino-NAD+ (R03005, EC 2.7.7.1, 2.7.7.18). Catalysed by nicotinate-nucleotide adenylyltransferase: Cyagr_3171; bifunctional NMN adenylyltransferase/nudix hydrolase: Cyagr_0935.
5. Deamino-NAD+ <=> NAD+. ATP + Deamino-NAD+ + L-Glutamine + H2O <=> AMP + Diphosphate + NAD+ + L-Glutamate (R00257, EC 6.3.5.1). Catalysed by NAD+ synthase (glutamine-hydrolysing): Cyagr_3172.

## Coenzyme A biosynthesis, pantothenate => CoA (module M00120, complete in this genome)
1. Pantothenate <=> D-4'-Phosphopantothenate. ATP + Pantothenate <=> ADP + D-4'-Phosphopantothenate (R03018, EC 2.7.1.33). Catalysed by type III pantothenate kinase: Cyagr_1566.
2. D-4'-Phosphopantothenate <=> (R)-4'-Phosphopantothenoyl-L-cysteine. CTP + D-4'-Phosphopantothenate + L-Cysteine <=> CMP + Diphosphate + (R)-4'-Phosphopantothenoyl-L-cysteine (R04231, EC 6.3.2.5). Catalysed by phosphopantothenoylcysteine decarboxylase / phosphopantothenate---cysteine ligase: Cyagr_1886.
3. (R)-4'-Phosphopantothenoyl-L-cysteine <=> Pantetheine 4'-phosphate. (R)-4'-Phosphopantothenoyl-L-cysteine <=> Pantetheine 4'-phosphate + CO2 (R03269, EC 4.1.1.36). Catalysed by phosphopantothenoylcysteine decarboxylase / phosphopantothenate---cysteine ligase: Cyagr_1886.
4. Pantetheine 4'-phosphate <=> Dephospho-CoA. ATP + Pantetheine 4'-phosphate <=> Diphosphate + Dephospho-CoA (R03035, EC 2.7.7.3). Catalysed by pantetheine-phosphate adenylyltransferase: Cyagr_0574.
5. Dephospho-CoA <=> CoA. ATP + Dephospho-CoA <=> ADP + CoA (R00130, EC 2.7.1.24). Catalysed by dephospho-CoA kinase: Cyagr_2743.

## Biotin biosynthesis, pimeloyl-ACP/CoA => biotin (module M00123, complete in this genome)
1. Pimeloyl-[acyl-carrier protein] <=> 8-Amino-7-oxononanoate. Pimeloyl-[acyl-carrier protein] + L-Alanine <=> 8-Amino-7-oxononanoate + Acyl-carrier protein + CO2 (R10124, EC 2.3.1.47). Catalysed by 8-amino-7-oxononanoate synthase: Cyagr_3051.
2. New starting compound: Pimeloyl-CoA <=> 8-Amino-7-oxononanoate. Pimeloyl-CoA + L-Alanine <=> 8-Amino-7-oxononanoate + CoA + CO2 (R03210, EC 2.3.1.47). Catalysed by 8-amino-7-oxononanoate synthase: Cyagr_3051.
3. 8-Amino-7-oxononanoate <=> 7,8-Diaminononanoate. S-Adenosyl-L-methionine + 8-Amino-7-oxononanoate <=> S-Adenosyl-4-methylthio-2-oxobutanoate + 7,8-Diaminononanoate (R03231, EC 2.6.1.62). Catalysed by adenosylmethionine---8-amino-7-oxononanoate aminotransferase: Cyagr_3046.
4. 7,8-Diaminononanoate <=> Dethiobiotin. ATP + 7,8-Diaminononanoate + CO2 <=> ADP + Orthophosphate + Dethiobiotin (R03182, EC 6.3.3.3). Catalysed by dethiobiotin synthetase: Cyagr_3048.
5. Dethiobiotin <=> Biotin. Dethiobiotin + Sulfur donor + 2 S-Adenosyl-L-methionine + 2 e- + 2 H+ <=> Biotin + 2 L-Methionine + 2 5'-Deoxyadenosine (R01078, EC 2.8.1.6). Catalysed by biotin synthase: Cyagr_0206.

## Molybdenum cofactor biosynthesis, GTP => molybdenum cofactor (module M00880, complete in this genome)
1. GTP <=> (8S)-3',8-Cyclo-7,8-dihydroguanosine 5'-triphosphate. GTP + S-Adenosyl-L-methionine + Reduced acceptor <=> (8S)-3',8-Cyclo-7,8-dihydroguanosine 5'-triphosphate + 5'-Deoxyadenosine + L-Methionine + Acceptor (R09394, EC 4.1.99.22). Catalysed by GTP 3',8-cyclase: Cyagr_2571.
2. (8S)-3',8-Cyclo-7,8-dihydroguanosine 5'-triphosphate <=> Precursor Z. (8S)-3',8-Cyclo-7,8-dihydroguanosine 5'-triphosphate + H2O <=> Precursor Z + Diphosphate (R11372, EC 4.6.1.17). Catalysed by cyclic pyranopterin monophosphate synthase: Cyagr_2463.
3. Precursor Z <=> Molybdopterin. Precursor Z + 2 Thiocarboxy-[sulfur-carrier protein] <=> Molybdopterin + 2 Sulfur-carrier protein (R09395, EC 2.8.1.12). Catalysed by molybdopterin synthase catalytic subunit: Cyagr_2466.
4. Molybdopterin <=> Adenylated molybdopterin. ATP + Molybdopterin <=> Diphosphate + Adenylated molybdopterin (R09726, EC 2.7.7.75). Catalysed by molybdopterin adenylyltransferase: Cyagr_2615.
5. Adenylated molybdopterin <=> Molybdoenzyme molybdenum cofactor. Adenylated molybdopterin + Molybdate <=> Molybdoenzyme molybdenum cofactor + AMP + H2O (R09735, EC 2.10.1.1). Catalysed by molybdopterin molybdotransferase: Cyagr_2464.

## Adenine ribonucleotide biosynthesis, IMP => ADP,ATP (module M00049, complete in this genome)
1. IMP <=> N6-(1,2-Dicarboxyethyl)-AMP. GTP + IMP + L-Aspartate <=> GDP + Orthophosphate + N6-(1,2-Dicarboxyethyl)-AMP (R01135, EC 6.3.4.4). Catalysed by adenylosuccinate synthase: Cyagr_0073.
2. N6-(1,2-Dicarboxyethyl)-AMP <=> AMP. N6-(1,2-Dicarboxyethyl)-AMP <=> Fumarate + AMP (R01083, EC 4.3.2.2). Catalysed by adenylosuccinate lyase: Cyagr_3064.
3. AMP <=> ADP. ATP + AMP <=> 2 ADP (R00127, EC 2.7.4.3). Catalysed by adenylate kinase: Cyagr_1830.
4. ADP <=> ATP. ATP + NDP <=> ADP + Nucleoside triphosphate (R00331, EC 2.7.4.6). Catalysed by nucleoside-diphosphate kinase: Cyagr_2738.

## Polyamine biosynthesis, arginine => agmatine => putrescine => spermidine (module M00133, complete in this genome)
1. L-Arginine <=> Agmatine. L-Arginine <=> Agmatine + CO2 (R00566, EC 4.1.1.19). Catalysed by arginine decarboxylase: Cyagr_2737.
2. Agmatine <=> Putrescine. Agmatine + H2O <=> Putrescine + Urea (R01157, EC 3.5.3.11). Catalysed by agmatinase: Cyagr_0993, Cyagr_2520.
3. New starting compound: S-Adenosyl-L-methionine <=> S-Adenosylmethioninamine. S-Adenosyl-L-methionine + H+ <=> S-Adenosylmethioninamine + CO2 (R00178, EC 4.1.1.50). Catalysed by S-adenosylmethionine decarboxylase: Cyagr_1670.
4. S-Adenosylmethioninamine + Putrescine <=> Spermidine. S-Adenosylmethioninamine + Putrescine <=> 5'-Methylthioadenosine + Spermidine (R01920, EC 2.5.1.16). Catalysed by spermidine synthase: Cyagr_0660, Cyagr_2519.

## Assimilatory sulfate reduction, sulfate => H2S (module M00176, complete in this genome)
1. Sulfate <=> Adenylyl sulfate. ATP + Sulfate <=> Diphosphate + Adenylyl sulfate (R00529, EC 2.7.7.4). Catalysed by sulfate adenylyltransferase: Cyagr_1883.
2. Adenylyl sulfate <=> 3'-Phosphoadenylyl sulfate. ATP + Adenylyl sulfate <=> ADP + 3'-Phosphoadenylyl sulfate (R00509, EC 2.7.1.25). Catalysed by adenylylsulfate kinase: Cyagr_2863.
3. 3'-Phosphoadenylyl sulfate <=> Sulfite. Thioredoxin + 3'-Phosphoadenylyl sulfate <=> Thioredoxin disulfide + Sulfite + Adenosine 3',5'-bisphosphate (R02021, EC 1.8.4.8). Catalysed by phosphoadenosine phosphosulfate reductase: Cyagr_1567.
4. Sulfite <=> Hydrogen sulfide. Hydrogen sulfide + 6 Oxidized ferredoxin + 3 H2O <=> Sulfite + 6 Reduced ferredoxin + 6 H+ (R00859, EC 1.8.7.1). Catalysed by sulfite reductase (ferredoxin): Cyagr_0500.

## Glycine cleavage system (module M00621, complete in this genome)
1. Glycine + Lipoylprotein <=> [Protein]-S8-aminomethyldihydrolipoyllysine + CO2 (R03425, EC 1.4.4.2). Catalysed by glycine cleavage system P protein (glycine dehydrogenase): Cyagr_2714.
2. [Protein]-S8-aminomethyldihydrolipoyllysine + Tetrahydrofolate <=> Dihydrolipoylprotein + 5,10-Methylenetetrahydrofolate + Ammonia (R04125, EC 2.1.2.10). Catalysed by glycine cleavage system T protein (aminomethyltransferase): Cyagr_2523.
3. Dihydrolipoylprotein <=> Lipoylprotein. Dihydrolipoylprotein + NAD+ <=> Lipoylprotein + NADH + H+ (R03815, EC 1.8.1.4). Catalysed by dihydrolipoyl dehydrogenase: Cyagr_1333.
4. From the substrate of step 2: Glycine + Tetrahydrofolate <=> Ammonia + 5,10-Methylenetetrahydrofolate. Glycine + Tetrahydrofolate + NAD+ <=> 5,10-Methylenetetrahydrofolate + Ammonia + CO2 + NADH + H+ (R01221, EC 1.4.1.27). Catalysed by glycine cleavage system P protein (glycine dehydrogenase): Cyagr_2714; dihydrolipoyl dehydrogenase: Cyagr_1333; glycine cleavage system T protein (aminomethyltransferase): Cyagr_2523; glycine cleavage system H protein: Cyagr_2713.

## Leucine biosynthesis, 2-oxoisovalerate => 2-oxoisocaproate (module M00432, complete in this genome)
1. 3-Methyl-2-oxobutanoic acid + Acetyl-CoA <=> alpha-Isopropylmalate. alpha-Isopropylmalate + CoA <=> Acetyl-CoA + 3-Methyl-2-oxobutanoic acid + H2O (R01213, EC 2.3.3.13). Catalysed by 2-isopropylmalate synthase: Cyagr_0326.
2. alpha-Isopropylmalate => (2R,3S)-3-Isopropylmalate. alpha-Isopropylmalate <=> 2-Isopropylmaleate + H2O (R03968, EC 4.2.1.33). Catalysed by 3-isopropylmalate/(R)-2-methylmalate dehydratase large subunit: Cyagr_2070; 3-isopropylmalate/(R)-2-methylmalate dehydratase small subunit: Cyagr_2069. Then: (2R,3S)-3-Isopropylmalate <=> 2-Isopropylmaleate + H2O (R04001, EC 4.2.1.33). Catalysed by 3-isopropylmalate/(R)-2-methylmalate dehydratase large subunit: Cyagr_2070; 3-isopropylmalate/(R)-2-methylmalate dehydratase small subunit: Cyagr_2069.
3. (2R,3S)-3-Isopropylmalate <=> 4-Methyl-2-oxopentanoate. (2R,3S)-3-Isopropylmalate + NAD+ <=> (2S)-2-Isopropyl-3-oxosuccinate + NADH + H+ (R04426, EC 1.1.1.85). Catalysed by 3-isopropylmalate dehydrogenase: Cyagr_0732. Then: 4-Methyl-2-oxopentanoate + CO2 <=> (2S)-2-Isopropyl-3-oxosuccinate (R01652). Non-enzymatic.

## Fatty acid biosynthesis, initiation (module M00082, complete in this genome)
1. Acetyl-CoA <=> Malonyl-CoA. ATP + Acetyl-CoA + HCO3- <=> ADP + Orthophosphate + Malonyl-CoA (R00742, EC 6.4.1.2). Catalysed by acetyl-CoA carboxylase, biotin carboxylase subunit: Cyagr_1484; acetyl-CoA carboxylase carboxyl transferase subunit alpha: Cyagr_0037; acetyl-CoA carboxylase carboxyl transferase subunit beta: Cyagr_0728; acetyl-CoA carboxylase biotin carboxyl carrier protein: Cyagr_2328.
2. Malonyl-CoA <=> Malonyl-[acyl-carrier protein]. Malonyl-CoA + Acyl-carrier protein <=> CoA + Malonyl-[acyl-carrier protein] (R01626, EC 2.3.1.39). Catalysed by [acyl-carrier-protein] S-malonyltransferase: Cyagr_2912.
3. From the substrate of step 1: Acetyl-CoA <=> Acetyl-[acyl-carrier protein]. Reaction R01624. No gene is listed for this step.
4. Acetyl-[acyl-carrier protein] + Malonyl-[acyl-carrier protein] <=> Acetoacetyl-[acp]. Reaction R04355 (Cyagr_2184), as in step 1 of module M00083.
- Alternative to steps 3-4: Acetyl-CoA + Malonyl-[acyl-carrier protein] <=> Acetoacetyl-[acp]. Acetyl-CoA + Malonyl-[acyl-carrier protein] <=> Acetoacetyl-[acp] + CoA + CO2 (R10707, EC 2.3.1.180). Catalysed by 3-oxoacyl-[acyl-carrier-protein] synthase III: Cyagr_2913.

## Pyruvate oxidation, pyruvate => acetyl-CoA (module M00307, complete in this genome)
1. Pyruvate + Thiamin diphosphate => 2-(alpha-Hydroxyethyl)thiamine diphosphate. Pyruvate + Thiamin diphosphate <=> 2-(alpha-Hydroxyethyl)thiamine diphosphate + CO2 (R00014, EC 1.2.4.1, 2.2.1.6). Catalysed by pyruvate dehydrogenase E1 component subunit alpha: Cyagr_1184; pyruvate dehydrogenase E1 component subunit beta: Cyagr_0464; acetolactate synthase I/II/III large subunit: Cyagr_0049; acetolactate synthase I/III small subunit: Cyagr_1167.
2. 2-(alpha-Hydroxyethyl)thiamine diphosphate + Enzyme N6-(lipoyl)lysine <=> [Dihydrolipoyllysine-residue acetyltransferase] S-acetyldihydrolipoyllysine + Thiamin diphosphate (R03270, EC 1.2.4.1). Catalysed by pyruvate dehydrogenase E1 component subunit alpha: Cyagr_1184; pyruvate dehydrogenase E1 component subunit beta: Cyagr_0464.
3. [Dihydrolipoyllysine-residue acetyltransferase] S-acetyldihydrolipoyllysine => Acetyl-CoA + Enzyme N6-(dihydrolipoyl)lysine. Acetyl-CoA + Enzyme N6-(dihydrolipoyl)lysine <=> CoA + [Dihydrolipoyllysine-residue acetyltransferase] S-acetyldihydrolipoyllysine (R02569, EC 2.3.1.12). Catalysed by pyruvate dehydrogenase E2 component (dihydrolipoyllysine-residue acetyltransferase): Cyagr_1289.
- Alternative to steps 1-3: Pyruvate <=> Acetyl-CoA. Pyruvate + CoA + NAD+ <=> Acetyl-CoA + CO2 + NADH + H+ (R00209, EC 1.2.1.104). Catalysed by pyruvate dehydrogenase E1 component subunit alpha: Cyagr_1184; pyruvate dehydrogenase E1 component subunit beta: Cyagr_0464; dihydrolipoyl dehydrogenase: Cyagr_1333; pyruvate dehydrogenase E2 component (dihydrolipoyllysine-residue acetyltransferase): Cyagr_1289. Alternatively: 2 Reduced ferredoxin + Acetyl-CoA + CO2 + 2 H+ <=> 2 Oxidized ferredoxin + Pyruvate + CoA (R01196, EC 1.2.7.1). Catalysed by pyruvate-ferredoxin/flavodoxin oxidoreductase: Cyagr_3413. Alternatively: Pyruvate + CoA + Oxidized flavodoxin <=> Acetyl-CoA + CO2 + Reduced flavodoxin (R10866, EC 1.2.8.1). Catalysed by pyruvate-ferredoxin/flavodoxin oxidoreductase: Cyagr_3413.
4. Enzyme N6-(dihydrolipoyl)lysine <=> Enzyme N6-(lipoyl)lysine. Enzyme N6-(dihydrolipoyl)lysine + NAD+ <=> Enzyme N6-(lipoyl)lysine + NADH + H+ (R07618, EC 1.8.1.4). Catalysed by dihydrolipoyl dehydrogenase: Cyagr_1333.

## dTDP-L-Rha biosynthesis, Glc-1P => dTDP-L-Rha (module M00793, complete in this genome)
1. D-Glucose 1-phosphate <=> dTDP-glucose. dTTP + D-Glucose 1-phosphate <=> Diphosphate + dTDP-glucose (R02328, EC 2.7.7.24). Catalysed by glucose-1-phosphate thymidylyltransferase: Cyagr_2274.
2. dTDP-glucose <=> dTDP-4-oxo-6-deoxy-D-glucose. dTDP-glucose <=> dTDP-4-oxo-6-deoxy-D-glucose + H2O (R06513, EC 4.2.1.46). Catalysed by dTDP-glucose 4,6-dehydratase: Cyagr_1121.
3. dTDP-4-oxo-6-deoxy-D-glucose <=> dTDP-4-dehydro-beta-L-rhamnose (R06514, EC 5.1.3.13). Catalysed by dTDP-4-dehydrorhamnose 3,5-epimerase: Cyagr_2268, Cyagr_2273.
4. dTDP-4-dehydro-beta-L-rhamnose <=> dTDP-L-rhamnose. dTDP-L-rhamnose + NADP+ <=> dTDP-4-dehydro-beta-L-rhamnose + NADPH + H+ (R02777, EC 1.1.1.133). Catalysed by dTDP-4-dehydrorhamnose reductase: Cyagr_1120.

## Glycogen biosynthesis, glucose-1P => glycogen/starch (module M00854, complete in this genome)
1. D-Glucose 1-phosphate <=> UDP-glucose. UTP + D-Glucose 1-phosphate <=> Diphosphate + UDP-glucose (R00289, EC 2.7.7.9). Catalysed by UTP---glucose-1-phosphate uridylyltransferase: Cyagr_2881.
2. UDP-glucose <=> Amylose. Reaction R00292. No gene is listed for this step.
3. From the substrate of step 1: D-Glucose 1-phosphate <=> ADP-glucose. ATP + D-Glucose 1-phosphate <=> Diphosphate + ADP-glucose (R00948, EC 2.7.7.27). Catalysed by glucose-1-phosphate adenylyltransferase: Cyagr_0518.
4. ADP-glucose <=> Amylose. ADP-glucose + Amylose <=> ADP + Amylose (R02421, EC 2.4.1.21). Catalysed by starch synthase: Cyagr_0356.
5. Amylose <=> Starch (R02110, EC 2.4.1.18). Catalysed by 1,4-alpha-glucan branching enzyme: Cyagr_0114; 1,4-alpha-glucan branching enzyme: Cyagr_0327.

## Lipoic acid biosynthesis, plants and bacteria, octanoyl-ACP => dihydrolipoyl-E2/H (module M00881, complete in this genome)
1. Octanoyl-[acp] <=> [Lipoyl-carrier protein E2]-N6-octanoyl-L-lysine. Octanoyl-[acp] + Lipoyl-carrier protein E2 <=> [Lipoyl-carrier protein E2]-N6-octanoyl-L-lysine + Acyl-carrier protein (R12427, EC 2.3.1.181). Catalysed by lipoyl(octanoyl) transferase: Cyagr_1292.
2. [Lipoyl-carrier protein E2]-N6-octanoyl-L-lysine <=> Enzyme N6-(dihydrolipoyl)lysine. [Lipoyl-carrier protein E2]-N6-octanoyl-L-lysine + [Fe-S] cluster scaffold protein carrying a [4Fe-4S]2+ cluster + 2 S-Adenosyl-L-methionine + 2 Reduced [2Fe-2S] ferredoxin + 8 H+ <=> Enzyme N6-(dihydrolipoyl)lysine + [Fe-S] cluster scaffold protein + 2 Hydrogen sulfide + 4 Fe2+ + 2 L-Methionine + 2 5'-Deoxyadenosine + 2 Oxidized [2Fe-2S] ferredoxin (R12423, EC 2.8.1.8). Catalysed by lipoyl synthase: Cyagr_0930, Cyagr_1857.
3. From the substrate of step 1: Octanoyl-[acp] <=> [Glycine cleavage system H]-N6-octanoyl-L-lysine. Octanoyl-[acp] + Glycine cleavage system H <=> [Glycine cleavage system H]-N6-octanoyl-L-lysine + Acyl-carrier protein (R12428, EC 2.3.1.181). Catalysed by lipoyl(octanoyl) transferase: Cyagr_1292.
4. [Glycine cleavage system H]-N6-octanoyl-L-lysine <=> Dihydrolipoylprotein. [Glycine cleavage system H]-N6-octanoyl-L-lysine + [Fe-S] cluster scaffold protein carrying a [4Fe-4S]2+ cluster + 2 S-Adenosyl-L-methionine + 2 Reduced [2Fe-2S] ferredoxin + 8 H+ <=> Dihydrolipoylprotein + [Fe-S] cluster scaffold protein + 2 Hydrogen sulfide + 4 Fe2+ + 2 L-Methionine + 2 5'-Deoxyadenosine + 2 Oxidized [2Fe-2S] ferredoxin (R12424, EC 2.8.1.8). Catalysed by lipoyl synthase: Cyagr_0930, Cyagr_1857.

## Zeaxanthin biosynthesis, lycopene => beta-carotene => zeaxanthin (module M01045, complete in this genome)
1. Lycopene <=> gamma-Carotene (R05341, EC 5.5.1.19). Catalysed by lycopene beta-cyclase: Cyagr_3297.
2. gamma-Carotene <=> beta-Carotene (R03824, EC 5.5.1.19). Catalysed by lycopene beta-cyclase: Cyagr_3297.
3. beta-Carotene => beta-Cryptoxanthin. beta-Carotene + 2 Reduced ferredoxin + H+ + Oxygen <=> beta-Cryptoxanthin + 2 Oxidized ferredoxin + H2O (R07558, EC 1.14.13.-). Catalysed by beta-carotene hydroxylase: Cyagr_1899.
4. beta-Cryptoxanthin => Zeaxanthin. beta-Cryptoxanthin + 2 Reduced ferredoxin + H+ + Oxygen <=> Zeaxanthin + 2 Oxidized ferredoxin + H2O (R07559, EC 1.14.13.-). Catalysed by beta-carotene hydroxylase: Cyagr_1899.

## Proline biosynthesis, glutamate => proline (module M00015, complete in this genome)
1. L-Glutamate <=> L-Glutamyl 5-phosphate. ATP + L-Glutamate <=> ADP + L-Glutamyl 5-phosphate (R00239, EC 2.7.2.11). Catalysed by glutamate 5-kinase: Cyagr_0745.
2. L-Glutamyl 5-phosphate <=> L-Glutamate 5-semialdehyde. L-Glutamate 5-semialdehyde + Orthophosphate + NADP+ <=> L-Glutamyl 5-phosphate + NADPH + H+ (R03313, EC 1.2.1.41). Catalysed by glutamate-5-semialdehyde dehydrogenase: Cyagr_0134.
3. L-Glutamate 5-semialdehyde <=> (S)-1-Pyrroline-5-carboxylate. L-Glutamate 5-semialdehyde <=> (S)-1-Pyrroline-5-carboxylate + H2O (R03314). Non-enzymatic.
4. (S)-1-Pyrroline-5-carboxylate <=> L-Proline. L-Proline + NADP+ <=> (S)-1-Pyrroline-5-carboxylate + NADPH + H+ (R01251, EC 1.5.1.2). Catalysed by pyrroline-5-carboxylate reductase: Cyagr_2999.

## UDP-Glc biosynthesis, Glc => UDP-Glc (module M00549, complete in this genome)
1. alpha-D-Glucose <=> alpha-D-Glucose 6-phosphate. ATP + alpha-D-Glucose <=> ADP + alpha-D-Glucose 6-phosphate (R01786, EC 2.7.1.2). Catalysed by glucokinase: Cyagr_0391; glucokinase: Cyagr_0133.
2. alpha-D-Glucose 6-phosphate <=> D-Glucose 1-phosphate. D-Glucose 1-phosphate <=> alpha-D-Glucose 6-phosphate (R00959, EC 5.4.2.2). Catalysed by phosphoglucomutase: Cyagr_1550.
3. D-Glucose 1-phosphate <=> UDP-glucose. Reaction R00289 (Cyagr_2881), as in step 1 of module M00854.

## Arginine biosynthesis, ornithine => arginine (module M00844, complete in this genome)
1. Carbamoyl phosphate + L-Ornithine <=> L-Citrulline. Carbamoyl phosphate + L-Ornithine <=> Orthophosphate + L-Citrulline (R01398, EC 2.1.3.3). Catalysed by ornithine carbamoyltransferase: Cyagr_1260.
2. L-Citrulline + L-Aspartate <=> N-(L-Arginino)succinate. ATP + L-Citrulline + L-Aspartate <=> AMP + Diphosphate + N-(L-Arginino)succinate (R01954, EC 6.3.4.5). Catalysed by argininosuccinate synthase: Cyagr_2410.
3. N-(L-Arginino)succinate <=> L-Arginine + Fumarate. N-(L-Arginino)succinate <=> Fumarate + L-Arginine (R01086, EC 4.3.2.1). Catalysed by argininosuccinate lyase: Cyagr_2346.

## Sulfoquinovosyldiacylglycerol (SQDG) biosynthesis, glucose-1P => SQDG (module M01048, complete in this genome)
1. D-Glucose 1-phosphate <=> UDP-glucose. Reaction R00289 (Cyagr_2881), as in step 1 of module M00854.
2. UDP-glucose <=> UDP-6-sulfoquinovose. UDP-glucose + Sulfite <=> UDP-6-sulfoquinovose + H2O (R05775, EC 3.13.1.1). Catalysed by UDP-sulfoquinovose synthase: Cyagr_2307.
3. UDP-6-sulfoquinovose + 1,2-Diacyl-sn-glycerol <=> Sulfoquinovosyldiacylglycerol. UDP-6-sulfoquinovose + 1,2-Diacyl-sn-glycerol <=> Sulfoquinovosyldiacylglycerol + UDP (R06867). Catalysed by sulfoquinovosyltransferase: Cyagr_2308.

## Cysteine biosynthesis, serine => cysteine (module M00021, complete in this genome)
1. L-Serine <=> O-Acetyl-L-serine. L-Serine + Acetyl-CoA <=> O-Acetyl-L-serine + CoA (R00586, EC 2.3.1.30). Catalysed by serine O-acetyltransferase: Cyagr_1035, Cyagr_2247.
2. O-Acetyl-L-serine + Hydrogen sulfide <=> L-Cysteine. O-Acetyl-L-serine + Hydrogen sulfide <=> L-Cysteine + Acetate (R00897, EC 2.5.1.47). Catalysed by cysteine synthase: Cyagr_1037, Cyagr_1045, Cyagr_2211.

## Assimilatory nitrate reduction, nitrate => ammonia (module M00531, complete in this genome)
1. Nitrate <=> Nitrite. Nitrite + H2O + 2 Oxidized ferredoxin <=> Nitrate + 2 Reduced ferredoxin (R00791, EC 1.7.7.2). Catalysed by ferredoxin-nitrate reductase: Cyagr_2444.
2. Nitrite <=> Ammonia. Ammonia + 2 H2O + 6 Oxidized ferredoxin <=> Nitrite + 6 Reduced ferredoxin + 6 H+ (R00790, EC 1.7.7.1). Catalysed by ferredoxin-nitrite reductase: Cyagr_2450.

## GDP-L-Fuc biosynthesis, GDP-Man => GDP-L-Fuc (module M01016, complete in this genome)
1. GDP-mannose <=> GDP-4-dehydro-6-deoxy-D-mannose. GDP-mannose <=> GDP-4-dehydro-6-deoxy-D-mannose + H2O (R00888, EC 4.2.1.47). Catalysed by GDPmannose 4,6-dehydratase: Cyagr_1191.
2. GDP-4-dehydro-6-deoxy-D-mannose <=> GDP-L-fucose. GDP-L-fucose + NADP+ <=> GDP-4-dehydro-6-deoxy-D-mannose + NADPH + H+ (R05692, EC 1.1.1.271). Catalysed by GDP-L-fucose synthase: Cyagr_1192.

## UDP-GlcA/GalA biosynthesis, UDP-Glc => UDP-GlcA => UDP-GalA (module M00999, complete in this genome)
1. UDP-glucose <=> UDP-glucuronate. UDP-glucose + H2O + 2 NAD+ <=> UDP-glucuronate + 2 NADH + 2 H+ (R00286, EC 1.1.1.22). Catalysed by UDPglucose 6-dehydrogenase: Cyagr_2148.
2. UDP-glucuronate <=> UDP-D-galacturonate (R01385, EC 5.1.3.6). Catalysed by UDP-glucuronate 4-epimerase: Cyagr_2146.

## UDP-Galf biosynthesis, UDP-Glc => UDP-Galf (module M01004, complete in this genome)
1. UDP-glucose <=> UDP-alpha-D-galactose (R00291, EC 5.1.3.2). Catalysed by UDP-glucose 4-epimerase: Cyagr_1193, Cyagr_2149, Cyagr_2254, Cyagr_2259, Cyagr_3228.
2. UDP-alpha-D-galactose <=> UDP-alpha-D-galactofuranose (R00505, EC 5.4.99.9). Catalysed by UDP-galactopyranose mutase: Cyagr_1179.

## Cobalamin biosynthesis, anaerobic, uroporphyrinogen III => sirohydrochlorin => cobyrinate a,c-diamide (module M00924, partly present)
1. Uroporphyrinogen III <=> Precorrin 2. 2 S-Adenosyl-L-methionine + Uroporphyrinogen III <=> 2 S-Adenosyl-L-homocysteine + Precorrin 2 (R03194, EC 2.1.1.107). Catalysed by uroporphyrin-III C-methyltransferase: Cyagr_2462.
2. Precorrin 2 <=> Sirohydrochlorin. Reaction R03947. No gene is listed for this step.
3. Sirohydrochlorin <=> Cobalt-sirohydrochlorin. Sirohydrochlorin + Cobalt ion <=> Cobalt-sirohydrochlorin + 2 H+ (R05807, EC 4.99.1.3). Catalysed by sirohydrochlorin cobaltochelatase: Cyagr_0826.
4. Cobalt-sirohydrochlorin <=> Cobalt-factor III. Cobalt-sirohydrochlorin + S-Adenosyl-L-methionine <=> Cobalt-factor III + S-Adenosyl-L-homocysteine (R05808, EC 2.1.1.151). Catalysed by precorrin-2/cobalt-factor-2 C20-methyltransferase: Cyagr_2990.
5. Cobalt-factor III <=> Cobalt-precorrin 4. S-Adenosyl-L-methionine + Cobalt-factor III + Reduced acceptor <=> S-Adenosyl-L-homocysteine + Cobalt-precorrin 4 + Acceptor (R11580, EC 2.1.1.272). Catalysed by cobalt-precorrin 5A hydrolase / cobalt-factor III methyltransferase / precorrin-3B C17-methyltransferase: Cyagr_1855.
6. Cobalt-precorrin 4 <=> Cobalt-precorrin 5A. Cobalt-precorrin 4 + S-Adenosyl-L-methionine <=> Cobalt-precorrin 5A + S-Adenosyl-L-homocysteine (R05810, EC 2.1.1.271). Catalysed by precorrin-4/cobalt-precorrin-4 C11-methyltransferase: Cyagr_3243.
7. Cobalt-precorrin 5A <=> Cobalt-precorrin 5B. Cobalt-precorrin 5A + H2O <=> Cobalt-precorrin 5B + Acetaldehyde (R07772, EC 3.7.1.12). Catalysed by cobalt-precorrin 5A hydrolase / cobalt-factor III methyltransferase / precorrin-3B C17-methyltransferase: Cyagr_1855.
8. Cobalt-precorrin 5B <=> Cobalt-precorrin 6. Cobalt-precorrin 5B + S-Adenosyl-L-methionine <=> Cobalt-precorrin 6 + S-Adenosyl-L-homocysteine (R07773, EC 2.1.1.195). Catalysed by cobalt-precorrin-5B (C1)-methyltransferase: Cyagr_2313.
9. Cobalt-precorrin 6 <=> Cobalt-dihydro-precorrin 6. Cobalt-precorrin 6 + NADH + H+ <=> Cobalt-dihydro-precorrin 6 + NAD+ (R05812, EC 1.3.1.106). Catalysed by precorrin-6A/cobalt-precorrin-6A reductase: Cyagr_0076.
10. Cobalt-dihydro-precorrin 6 <=> Cobalt-precorrin 7. Cobalt-dihydro-precorrin 6 + S-Adenosyl-L-methionine <=> Cobalt-precorrin 7 + S-Adenosyl-L-homocysteine + CO2 (R07774, EC 2.1.1.196). Catalysed by precorrin-6B C5,15-methyltransferase / cobalt-precorrin-6B C5,C15-methyltransferase: Cyagr_1245; cobalt-precorrin-6B (C15)-methyltransferase: Cyagr_0219.
11. Cobalt-precorrin 7 <=> Cobalt-precorrin 8. Cobalt-precorrin 7 + S-Adenosyl-L-methionine <=> Cobalt-precorrin 8 + S-Adenosyl-L-homocysteine (R07775, EC 2.1.1.289). Catalysed by precorrin-6B C5,15-methyltransferase / cobalt-precorrin-6B C5,C15-methyltransferase: Cyagr_1245.
12. Cobalt-precorrin 8 <=> Cobyrinate (R05814, EC 5.4.99.60). Catalysed by precorrin-8X/cobalt-precorrin-8 methylmutase: Cyagr_2277.
13. Cobyrinate <=> Cob(II)yrinate a,c diamide. Cobyrinate + 2 L-Glutamine + 2 ATP + 2 H2O <=> Cob(II)yrinate a,c diamide + 2 L-Glutamate + 2 ADP + 2 Orthophosphate (R05815, EC 6.3.5.11). Catalysed by cobyrinic acid a,c-diamide synthase: Cyagr_0310.

## Citrate cycle (TCA cycle, Krebs cycle) (module M00009, partly present)
1. Acetyl-CoA + Oxaloacetate <=> Citrate. Reaction R00351 (Cyagr_2872), as in step 1 of module M00010.
2. Citrate <=> Isocitrate. Reaction R01325 (Cyagr_2426), as in step 2 of module M00010. Then: Reaction R01900 (Cyagr_2426), as in step 2 of module M00010. Alternatively: Reaction R01324 (Cyagr_2426), as in step 2 of module M00010.
